Organism: Homo sapiens
Category: Metabolite Pathway / Metabolic

Summary
A triglyceride (TG, triacylglycerol, TAG, or triacylglyceride) is an ester derived from glycerol and three fatty acids. Triglycerides are the main constituents of body fat in humans and other animals, as well as vegetable fat. They are also present in the blood to enable the bidirectional transference of adipose fat and blood glucose from the liver, and are a major component of human skin oils. (Wikipedia) De novo biosynthesis of triglycerides is also known as the phosphatidic acid pathway, and it is mainly associated with the liver and adipose tissue. All membrane-localized enzymes are coloured dark green in the image. First, dihydroxyacetone phosphate (or glycerone phosphate) from glycolysis is used by the cytosolic enzyme glycerol-3-phosphate dehydrogenase [NAD(+)] to synthesize sn-glycerol 3-phosphate. Second, the mitochondrial outer membrane enzyme glycerol-3-phosphate acyltransferase esterifies an acyl-group to the sn-1 position of sn-glycerol 3-phosphate to form 1-acyl-sn-glycerol 3-phosphate (lysophosphatidic acid or LPA). The next three steps are localized to the endoplasmic reticulum membrane. The enzyme 1-acyl-sn-glycerol-3-phosphate acyltransferase converts LPA into phosphatidic acid (1,2-diacyl-sn-glycerol 3-phosphate) by esterifying an acyl-group to the sn-2 position of the glycerol backbone. Next, magnesium-dependent phosphatidate phosphatase catalyzes the conversion of phosphatidic acid into diacylglycerol. Last, the enzyme diacylglycerol O-acyltransferase synthesizes triacylglycerol from diacylglycerol and a fatty acyl-CoA.

Steps
1. NADH + Dihydroxyacetone phosphate + Hydrogen Ion => NAD + Glycerol 3-phosphate; catalysed by Glycerol-3-phosphate dehydrogenase [NAD(+)], cytoplasmic (GPD1)
2. Glycerol 3-phosphate + Erucoyl-CoA => Coenzyme A + LPA(22:1(13Z)/0:0); catalysed by Glycerol-3-phosphate acyltransferase 1, mitochondrial (GPAM)
3. LPA(22:1(13Z)/0:0) + cis-Vaccenoyl-CoA => Coenzyme A + PA(22:1(13Z)/18:1(11Z)); catalysed by 1-acyl-sn-glycerol-3-phosphate acyltransferase alpha (AGPAT1)
4. Water + PA(22:1(13Z)/18:1(11Z)) => DG(22:1(13Z)/18:1(11Z)/0:0) + Phosphate; catalysed by Phosphatidate phosphatase LPIN1 (LPIN1)
5. DG(22:1(13Z)/18:1(11Z)/0:0) + Dihomo-gamma-Linolenoyl-CoA => Coenzyme A + TG(22:1(13Z)/18:1(11Z)/20:3(8Z,11Z,14Z)); catalysed by Diacylglycerol O-acyltransferase 1 (DGAT1)

Linked pathways
Glycolysis via Dihydroxyacetone phosphate

Proteins
Glycerol-3-phosphate acyltransferase 1, mitochondrial (GPAM, Q9HCL2); Glycerol-3-phosphate dehydrogenase [NAD(+)], cytoplasmic (GPD1, P21695); 1-acyl-sn-glycerol-3-phosphate acyltransferase alpha (AGPAT1, Q99943); Diacylglycerol O-acyltransferase 1 (DGAT1, O75907); Phosphatidate phosphatase LPIN1 (LPIN1, Q14693)

Metabolites
Coenzyme A; DG(22:1(13Z)/18:1(11Z)/0:0); Dihomo-gamma-Linolenoyl-CoA; Dihydroxyacetone phosphate; Erucoyl-CoA; Glycerol 3-phosphate; Hydrogen Ion; LPA(22:1(13Z)/0:0); NAD; NADH; PA(22:1(13Z)/18:1(11Z)); Phosphate; TG(22:1(13Z)/18:1(11Z)/20:3(8Z,11Z,14Z)); Water; cis-Vaccenoyl-CoA

References
PMID 18238778, PMID 21873652, PMID 16214399, PMID 8944226, PMID 24549054, PMID 7772607, PMID 14702039, PMID 17974005

Pathway: De Novo Triacylglycerol Biosynthesis TG(22:1(13Z)/18:1(11Z)/20:3(8Z,11Z,14Z)) (SMP0036840, PW037742)